One subsystem of 1056 (emmaatlls/git_repository_emma), a genome-scale metabolic model of an organism or community that the file does not name: 9 reactions and 7 genes.
The model file names no subsystems; reactions are grouped by the subsystem or pathway that their identifiers have in BiGG, VMH, KEGG or MetaCyc, so a group may be only a fragment of its pathway.

- 4 Hydroxyphenylacetic acid C8H8O3 + H+ + Nicotinamide adenine dinucleotide - reduced + O2 → 3-4-Dihydroxyphenylacetate + H2O + Nicotinamide adenine dinucleotide in the cytosol. 4 hydroxyphenylacetate 3 monooxygenase nadh (EC 1.14.14.9), no gene assigned.
- 3-4-Dihydroxyphenylacetate + O2 → 2-Hydroxy-5-carboxymethylmuconate-Semialdehyde + H+ in the cytosol. 3 4 dihydroxyphenylacetate 2 3 dioxygenase (EC 1.13.11.15), encoded by LGNGDG_01780.
- 2-Hydroxy-5-carboxymethylmuconate-Semialdehyde + H2O + Nicotinamide adenine dinucleotide → 5-Carboxymethyl-2-hydroxymuconate + 2 H+ + Nicotinamide adenine dinucleotide - reduced in the cytosol. 4 carboxy 2 hydroxymuconate 6 semialdehyde dehydrogenase (EC 1.1.1.312, 1.2.1.60), encoded by LGNGDG_01779.
- 5-Carboxymethyl-2-hydroxymuconate → 5-Carboxy-2-oxohept-3-enedioate in the cytosol. 5 carboxymethyl 2 hydroxymuconate delta isomerase (EC 5.3.3.10), no gene assigned.
- 5-Carboxy-2-oxohept-3-enedioate + H+ → 2-Hydroxyhepta-2-4-dienedioate + CO2 in the cytosol. 5 carboxy 2 oxohept 3 enedioate decarboxylation, encoded by LGNGDG_00756 or LGNGDG_01776 or LGNGDG_01777.
- 2-Hydroxyhepta-2-4-dienedioate + H2O → 4-Hydroxy-2-ketopimelate in the cytosol. 2hh24dd hydratase, encoded by LGNGDG_01782.
- 4-Hydroxy-2-ketopimelate → Pyruvate + Succinic semialdehyde in the cytosol. 4h2kpi Lyase (EC 4.1.2.52), encoded by LGNGDG_01783.
- 4-Hydroxyphenylacetate + H+ + Nicotinamide adenine dinucleotide - reduced + O2 → 3-4-Dihydroxyphenylacetate + H2O + Nicotinamide adenine dinucleotide in the cytosol. 4 hydroxyphenylacetate 3 monooxygenase nadh (EC 1.14.14.9), no gene assigned.
- 3-4-Dihydroxyphenylacetate + O2 → 2-Hydroxy-5-carboxymethylmuconate-Semialdehyde + H+ in the cytosol. 3 4 dihydroxyphenylacetate 2 3 dioxygenase (EC 1.13.11.15), encoded by LGNGDG_01780.

Subsystem: 4 hydroxyphenylacetate catabolism